One subsystem of S1SBMLmodel (Ilchaffurin/Cobrapy_analysis_internship), a genome-scale metabolic model of Homo sapiens: 4 reactions and 4 genes.

- H + L-Ornithine → CO2 + Putrescine in the cytosol. ORNDC L-Ornithine --> Putrescine + CO2 (EC 4.1.1.17), encoded by ODC1.
- H2O + Oxygen + Putrescine → Hydrogen peroxide + Ammonia + 4-Aminobutyraldehyde in the cytosol. PTRCOX1 Putrescine + Oxygen + H2O --> 4-Aminobutyraldehyde + Ammonia + Hydrogen peroxide (EC 1.4.3.22), encoded by AOC1.
- H2O + NADP + 4-Aminobutyraldehyde → 2 H + NADPH + 4-Aminobutanoate in the cytosol. r0464c MitoCore 4-Aminobutyraldehyde + NADP+ + H2O --> 4-Aminobutanoate + NADPH + H+ (EC 1.2.1.3), encoded by ALDH7A1 or ALDH9A1.
- H2O + NAD + 4-Aminobutyraldehyde → 2 H + NADH + 4-Aminobutanoate in the cytosol. ABUTD 4-Aminobutyraldehyde + NAD+ + H2O --> 4-Aminobutanoate + NADH + H+ (EC 1.2.1.3), encoded by ALDH7A1 or ALDH9A1.

Genes: ODC1, AOC1, ALDH7A1, ALDH9A1

Subsystem: Ornithine degradation (cytosolic)